Cofactor and Prosthetic Group Biosynthesis in Peptoniphilus timonensis JC401
Subsystem of EMBL GEMs Peptoniphilus timonensis JC401, a genome-scale metabolic model of Peptoniphilus timonensis JC401. It holds 51 reactions and 26 genes.
The model file names no subsystems; reactions are grouped by the subsystem or pathway that their identifiers have in BiGG, VMH, KEGG or MetaCyc, so a group may be only a fragment of its pathway.

1. 4-aminobenzoate synthase, EC 4.1.3.38
   4-amino-4-deoxychorismate → 4-Aminobenzoate + H+ + Pyruvate  (cytosol)
   Genes: WP_019138336.1

2. L-aspartate oxidase
   L-Aspartate + Ubiquinone-8 → H+ + Iminoaspartate + Ubiquinol-8  (cytosol)

3. Quinolinate synthase, EC 2.5.1.72
   Dihydroxyacetone phosphate + Iminoaspartate → 2 H2O + Phosphate + Quinolinate  (cytosol)

4. Nicotinate-nucleotide diphosphorylase (carboxylating), EC 2.4.2.19
   2 H+ + 5-Phospho-alpha-D-ribose 1-diphosphate + Quinolinate → CO2 + Nicotinate D-ribonucleotide + Diphosphate  (cytosol)
   Genes: WP_019138693.1

5. L-aspartate oxidase, EC 1.5.99
   L-Aspartate + Fumarate → H+ + Iminoaspartate + Succinate  (cytosol)

6. Biotin synthase, EC 2.8.1.6
   Dethiobiotin + 2 Sulfur ⇌ Biotin + Hydrogen sulfide  (cytosol)
   Genes: WP_019138289.1

7. Biotin synthase, EC 2.8.1.6
   S-Adenosyl-L-methionine + Dethiobiotin + Sulfur → Biotin + 5'-Deoxyadenosine + H+ + L-Methionine  (cytosol)
   Genes: WP_019138810.1

8. 5'-deoxyadenosine nuclosidase
   5'-Deoxyadenosine + H2O → 5'-deoxyribose + Adenine  (cytosol)

9. 3,4-Dihydroxy-2-butanone-4-phosphate synthase, EC 4.1.99.12
   D-Ribulose 5-phosphate → 3,4-dihydroxy-2-butanone 4-phosphate + Formate + H+  (cytosol)

10. Riboflavin synthase, EC 2.5.1.78
   4-(1-D-Ribitylamino)-5-aminouracil + 3,4-dihydroxy-2-butanone 4-phosphate → 6,7-Dimethyl-8-(1-D-ribityl)lumazine + 2 H2O + Phosphate  (cytosol)
   Genes: WP_040542326.1 or (WP_019137940.1 and WP_040542326.1)

11. Riboflavin synthase, EC 2.5.1.9
   2 6,7-Dimethyl-8-(1-D-ribityl)lumazine → 4-(1-D-Ribitylamino)-5-aminouracil + Riboflavin  (cytosol)
   Genes: WP_019137940.1 or WP_040542326.1 or (WP_019137940.1 and WP_040542326.1)

12. Riboflavin kinase, EC 2.7.1.26
   ATP + Riboflavin → ADP + FMN + H+  (cytosol)
   Genes: WP_019138284.1

13. FMN adenylyltransferase, EC 2.7.7.2
   ATP + FMN + H+ → FAD + Diphosphate  (cytosol)
   Genes: WP_019138284.1

14. Dihydrofolate synthase, EC 6.3.2.17
   ATP + Dihydropteroate + L-Glutamate → ADP + 7,8-Dihydrofolate + H+ + Phosphate  (cytosol)
   Genes: WP_019138052.1

15. Dihydrofolate reductase, EC 1.5.1.3
   7,8-Dihydrofolate + H+ + NADPH ⇌ NADP+ + 5,6,7,8-Tetrahydrofolate  (cytosol)
   Genes: WP_019138824.1

16. Erythrose 4-phosphate dehydrogenase, EC 1.2.1.72
   D-Erythrose 4-phosphate + H2O + NAD+ ⇌ 4-Phospho-D-erythronate + 2 H+ + NADH  (cytosol)
   Genes: WP_019139428.1

17. Erythronate 4-phosphate (4per) dehydrogenase, EC 1.1.1.290
   4-Phospho-D-erythronate + NAD+ ⇌ H+ + NADH + 2-Oxo-3-hydroxy-4-phosphobutanoate  (cytosol)
   Genes: WP_019138863.1

18. O-Phospho-4-hydroxy-L-threonine:2-oxoglutarate aminotransferase, EC 2.6.1.52
   L-Glutamate + 2-Oxo-3-hydroxy-4-phosphobutanoate ⇌ 2-Oxoglutarate + O-Phospho-4-hydroxy-L-threonine  (cytosol)

19. 4-Hydroxy-L-threonine synthase, EC 4.2.3.1
   H2O + O-Phospho-4-hydroxy-L-threonine → 4-Hydroxy-L-threonine + Phosphate  (cytosol)

20. Glutathione oxidoreductase, EC 1.8.1.7
   Oxidized glutathione + H+ + NADPH ⇌ 2 Reduced glutathione + NADP+  (cytosol)

21. GTP cyclohydrolase I, EC 3.5.4.16
   GTP + H2O → 2-Amino-4-hydroxy-6-(erythro-1,2,3-trihydroxypropyl)dihydropteridine triphosphate + Formate + H+  (cytosol)
   Genes: WP_019139054.1

22. Dihydroneopterin triphosphate pyrophosphatase, EC 3.6.1.67
   2-Amino-4-hydroxy-6-(erythro-1,2,3-trihydroxypropyl)dihydropteridine triphosphate + H2O → Dihydroneopterin monophosphate + H+ + Diphosphate  (cytosol)
   Genes: WP_019138541.1

23. Dihydroneopterin monophosphate dephosphorylase, EC 3.6.1.-
   Dihydroneopterin monophosphate + H2O → Dihydroneopterin + Phosphate  (cytosol)
   Genes: WP_019138541.1

24. GTP cyclohydrolase II (25drapp), EC 3.5.4.25
   GTP + 3 H2O → 2,5-Diamino-6-(ribosylamino)-4-(3H)-pyrimidinone 5'-phosphate + Formate + 2 H+ + Diphosphate  (cytosol)

25. Diaminohydroxyphosphoribosylaminopryrimidine deaminase (25drapp), EC 3.5.4.26
   2,5-Diamino-6-(ribosylamino)-4-(3H)-pyrimidinone 5'-phosphate + H+ + H2O → 5-Amino-6-(5'-phosphoribosylamino)uracil + Ammonium  (cytosol)
   Genes: WP_040542332.1

26. 5-amino-6-(5-phosphoribosylamino)uracil reductase, EC 1.1.1.193
   5-Amino-6-(5'-phosphoribosylamino)uracil + H+ + NADPH → 5-Amino-6-(5'-phosphoribitylamino)uracil + NADP+  (cytosol)
   Genes: WP_040542332.1

27. Pyrimidine phosphatase, EC 3.1.3.-
   5-Amino-6-(5'-phosphoribitylamino)uracil + H2O → 4-(1-D-Ribitylamino)-5-aminouracil + Phosphate  (cytosol)

28. Isopentenyl-diphosphate D-isomerase, EC 5.3.3.2
   Isopentenyl diphosphate ⇌ Dimethylallyl diphosphate  (cytosol)

29. Dimethylallyltranstransferase, EC 2.5.1.1
   Dimethylallyl diphosphate + Isopentenyl diphosphate → Geranyl diphosphate + Diphosphate  (cytosol)
   Genes: WP_019138467.1

30. Geranyltranstransferase, EC 2.5.1.10
   Geranyl diphosphate + Isopentenyl diphosphate → Farnesyl diphosphate + Diphosphate  (cytosol)
   Genes: WP_019138467.1

31. Octaprenyl pyrophosphate synthase, EC 2.5.1.90
   Farnesyl diphosphate + 5 Isopentenyl diphosphate → All-trans-Octaprenyl diphosphate + 5 Diphosphate  (cytosol)

32. 1,4-dihydroxy-2-naphthoate octaprenyltransferase
   1,4-Dihydroxy-2-naphthoate + All-trans-Octaprenyl diphosphate → 2-Demethylmenaquinone 8 + CO2 + H+ + Diphosphate  (cytosol)

33. S-adenosylmethione:2-demethylmenaquinone methyltransferase
   2-Demethylmenaquinone 8 + S-Adenosyl-L-methionine → S-Adenosyl-L-homocysteine + H+ + Menaquinone 8  (cytosol)

34. Undecaprenyl diphosphate synthase, EC 2.5.1, 2.5.1.31, 2.5.1.
   Farnesyl diphosphate + 8 Isopentenyl diphosphate → 8 Diphosphate + Undecaprenyl diphosphate  (cytosol)
   Genes: WP_019138275.1

35. NAD diphosphatase, EC 3.6.1.9
   H2O + NAD+ → AMP + 2 H+ + NMN  (cytosol)
   Genes: WP_019138319.1

36. NAD kinase, EC 2.7.1.23
   ATP + NAD+ → ADP + H+ + NADP+  (cytosol)
   Genes: WP_019139086.1

37. NAD synthase (nh3), EC 6.3.1.5
   ATP + Deamino-NAD+ + Ammonium → AMP + H+ + NAD+ + Diphosphate  (cytosol)
   Genes: WP_019138595.1

38. Nicotinamidase, EC 3.5.1.19
   H2O + Nicotinamide → Nicotinate + Ammonium  (cytosol)
   Genes: WP_019138332.1

39. Naphthoate synthase, EC 4.1.3.36
   O-Succinylbenzoyl-CoA → CoA + 1,4-Dihydroxy-2-naphthoate  (cytosol)

40. Pantothenate kinase, EC 2.7.1.33
   ATP + (R)-Pantothenate → D-4'-Phosphopantothenate + ADP + H+  (cytosol)
   Genes: WP_019137986.1 or WP_019138564.1

41. Phosphopantothenoylcysteine decarboxylase, EC 4.1.1.36
   N-((R)-4-Phosphopantothenoyl)-L-cysteine + H+ → CO2 + Pantetheine 4'-phosphate  (cytosol)

42. Pantetheine-phosphate adenylyltransferase, EC 2.7.7.3
   ATP + H+ + Pantetheine 4'-phosphate → Dephospho-CoA + Diphosphate  (cytosol)
   Genes: WP_040542363.1

43. Dephospho-CoA kinase, EC 2.7.1.24
   ATP + Dephospho-CoA → ADP + CoA + H+  (cytosol)

44. Thiamine kinase, EC 2.7.1.89
   ATP + Thiamin → ADP + H+ + Thiamin monophosphate  (cytosol)

45. Thiamine-phosphate kinase, EC 2.7.4.16
   ATP + Thiamin monophosphate → ADP + Thiamine diphosphate  (cytosol)

46. Biotin synthase
   [2Fe-2S] iron-sulfur cluster + S-Adenosyl-L-methionine + Dethiobiotin → [2Fe-1S] desulfurated iron-sulfur cluster + Biotin + 5'-Deoxyadenosine + H+ + L-Methionine  (cytosol)
   Genes: WP_019138810.1

47. ISC [2Fe-2S] regeneration
   [2Fe-1S] desulfurated iron-sulfur cluster + IscS with bound sulfur + IscU scaffold protein → 4 H+ + IscS sulfur acceptor protein + IscU with bound [2Fe-2S] cluster  (cytosol)
   Genes: WP_019138524.1 and WP_019138575.1

48. ISC Cysteine desulfuration
   L-Cysteine + IscS sulfur acceptor protein → L-Alanine + IscS with bound sulfur  (cytosol)
   Genes: WP_019138524.1

49. ISC [2Fe-2S] Transfer
   4 H+ + IscU with bound [2Fe-2S] cluster → [2Fe-2S] iron-sulfur cluster + IscU scaffold protein  (cytosol)

50. Pyridoxal kinase, EC 2.7.1.35
   ATP + Pyridoxal → ADP + H+ + Pyridoxal 5'-phosphate  (cytosol)

51. Pyridoxal 5-phosphate phosphatase, EC 3.1.3.74
   H2O + Pyridoxal 5'-phosphate → Phosphate + Pyridoxal  (cytosol)
   Genes: WP_019138582.1